A KEGG organism pathway
Organism: Actimicrobium sp. CCC2.4 (Prokaryotes > Bacteria > Betaproteobacteria > Actimicrobium) (part 1 of 2)
Projected from a reference pathway through KEGG orthologs, so not all of it need apply to this organism.

Reaction sequence 1:
1. L-Glutamate => L-Glutamyl-tRNA(Glu). tRNA(Glu) + L-Glutamate + ATP <=> L-Glutamyl-tRNA(Glu) + Diphosphate + AMP (R05578, EC 6.1.1.17). Catalysed by glutamyl-tRNA synthetase: gltX (RHM62_05950).
2. L-Glutamyl-tRNA(Glu) => (S)-4-Amino-5-oxopentanoate. L-Glutamyl-tRNA(Glu) + NADPH + H+ <=> (S)-4-Amino-5-oxopentanoate + tRNA(Glu) + NADP+ (R04109, EC 1.2.1.70). Catalysed by glutamyl-tRNA reductase: hemA (RHM62_00145).
3. (S)-4-Amino-5-oxopentanoate => 5-Aminolevulinate. 5-Aminolevulinate <=> (S)-4-Amino-5-oxopentanoate (R02272, EC 5.4.3.8). Catalysed by glutamate-1-semialdehyde 2,1-aminomutase: hemL (RHM62_04925).
4. 5-Aminolevulinate => Porphobilinogen. 2 5-Aminolevulinate <=> Porphobilinogen + 2 H2O (R00036, EC 4.2.1.24). Catalysed by porphobilinogen synthase: hemB (RHM62_00530).
5. Porphobilinogen => Hydroxymethylbilane. 4 Porphobilinogen + H2O <=> Hydroxymethylbilane + 4 Ammonia (R00084, EC 2.5.1.61). Catalysed by hydroxymethylbilane synthase: hemC (RHM62_12880).
6. Hydroxymethylbilane => Uroporphyrinogen III. Hydroxymethylbilane <=> Uroporphyrinogen III + H2O (R03165, EC 4.2.1.75). Catalysed by uroporphyrinogen-III synthase: RHM62_12875.
7. Uroporphyrinogen III => Coproporphyrinogen III. Uroporphyrinogen III <=> Coproporphyrinogen III + 4 CO2 (R03197, EC 4.1.1.37). Catalysed by uroporphyrinogen decarboxylase: hemE (RHM62_01570).
8. Coproporphyrinogen III => Protoporphyrinogen IX. Coproporphyrinogen III + Oxygen <=> Protoporphyrinogen IX + 2 CO2 + 2 H2O (R03220, EC 1.3.3.3). Catalysed by coproporphyrinogen III oxidase: hemF (RHM62_05705). Alternatively: Coproporphyrinogen III + 2 S-Adenosyl-L-methionine <=> Protoporphyrinogen IX + 2 CO2 + 2 L-Methionine + 2 5'-Deoxyadenosine (R06895, EC 1.3.98.3). Catalysed by oxygen-independent coproporphyrinogen III oxidase: hemN (RHM62_15770).
9. Protoporphyrinogen IX => Protoporphyrin. Protoporphyrinogen IX + 3 Acceptor <=> Protoporphyrin + 3 Reduced acceptor (R12605, EC 1.3.99.-). Catalysed by protoporphyrinogen IX oxidase: RHM62_03740.
10. Protoporphyrin => Heme. Protoporphyrin + Fe2+ <=> Heme + 2 H+ (R00310, EC 4.98.1.1). Catalysed by protoporphyrin/coproporphyrin ferrochelatase: hemH (RHM62_18140).

Reaction sequence 2:
1. Cob(II)yrinate a,c diamide => Adenosyl cobyrinate a,c diamide. 2 ATP + 2 Cob(II)yrinate a,c diamide + [Reduced NADPH---hemoprotein reductase] <=> 2 Triphosphate + 2 Adenosyl cobyrinate a,c diamide + [Oxidized NADPH---hemoprotein reductase] (R12184, EC 2.5.1.17). Catalysed by cob(I)alamin adenosyltransferase: RHM62_05225; cob(I)alamin adenosyltransferase: cobO (RHM62_08840).
2. Adenosyl cobyrinate a,c diamide => Adenosyl cobyrinate hexaamide. Adenosyl cobyrinate a,c diamide + 4 L-Glutamine + 4 ATP + 4 H2O <=> Adenosyl cobyrinate hexaamide + 4 L-Glutamate + 4 Orthophosphate + 4 ADP (R05225, EC 6.3.5.10). Catalysed by adenosylcobyric acid synthase: RHM62_08885, RHM62_11495.
3. Adenosyl cobyrinate hexaamide => Adenosyl cobinamide. ATP + Adenosyl cobyrinate hexaamide + (R)-1-Aminopropan-2-ol <=> ADP + Orthophosphate + Adenosyl cobinamide (R07302, EC 6.3.1.10). Catalysed by cobalamin biosynthesis protein CobC: cobD (RHM62_08875); adenosylcobinamide-phosphate synthase: cbiB (RHM62_08870), RHM62_16620.
4. Adenosyl cobinamide => Adenosyl cobinamide phosphate. Adenosyl cobinamide + ATP <=> Adenosyl cobinamide phosphate + ADP (R05221, EC 2.7.1.156). Catalysed by adenosylcobinamide kinase / adenosylcobinamide-phosphate guanylyltransferase: cobU (RHM62_08865). Alternatively: Adenosyl cobinamide + GTP <=> Adenosyl cobinamide phosphate + GDP (R06558, EC 2.7.1.156). Catalysed by adenosylcobinamide kinase / adenosylcobinamide-phosphate guanylyltransferase: cobU.
- Alternative to steps 3-4: Adenosyl cobyrinate hexaamide => Adenosyl cobinamide phosphate. Adenosyl cobyrinate hexaamide + D-1-Aminopropan-2-ol O-phosphate + ATP <=> Adenosyl cobinamide phosphate + ADP + Orthophosphate (R06529, EC 6.3.1.10). Catalysed by cobalamin biosynthesis protein CobC: cobD; adenosylcobinamide-phosphate synthase: cbiB, RHM62_16620.
5. Adenosyl cobinamide phosphate => Adenosine-GDP-cobinamide. Adenosyl cobinamide phosphate + GTP <=> Adenosine-GDP-cobinamide + Diphosphate (R05222, EC 2.7.7.62). Catalysed by adenosylcobinamide kinase / adenosylcobinamide-phosphate guanylyltransferase: cobU.
6. New starting compound: Dimethylbenzimidazole => N1-(5-Phospho-alpha-D-ribosyl)-5,6-dimethylbenzimidazole. Nicotinate D-ribonucleotide + Dimethylbenzimidazole <=> Nicotinate + N1-(5-Phospho-alpha-D-ribosyl)-5,6-dimethylbenzimidazole + H+ (R04148, EC 2.4.2.21). Catalysed by nicotinate-nucleotide--dimethylbenzimidazole phosphoribosyltransferase: cobT (RHM62_08760).
7. N1-(5-Phospho-alpha-D-ribosyl)-5,6-dimethylbenzimidazole => alpha-Ribazole. N1-(5-Phospho-alpha-D-ribosyl)-5,6-dimethylbenzimidazole + H2O <=> alpha-Ribazole + Orthophosphate (R04594, EC 3.1.3.73). Catalysed by alpha-ribazole phosphatase: RHM62_08770.
8. Adenosine-GDP-cobinamide + alpha-Ribazole => Cobamide coenzyme. Cobamide coenzyme + GMP <=> Adenosine-GDP-cobinamide + alpha-Ribazole (R05223, EC 2.7.8.26). Catalysed by adenosylcobinamide-GDP ribazoletransferase: cobS (RHM62_08765).

Reaction sequence 3:
1. GTP => 2,5-Diamino-6-(5-phospho-D-ribosylamino)pyrimidin-4(3H)-one. GTP + 4 H2O <=> Formate + 2,5-Diamino-6-(5-phospho-D-ribosylamino)pyrimidin-4(3H)-one + 2 Orthophosphate (R00425, EC 3.5.4.25). Catalysed by GTP cyclohydrolase II: ribA (RHM62_05805); 3,4-dihydroxy 2-butanone 4-phosphate synthase / GTP cyclohydrolase II: ribBA (RHM62_16410).
2. 2,5-Diamino-6-(5-phospho-D-ribosylamino)pyrimidin-4(3H)-one => 5-Amino-6-(5'-phosphoribosylamino)uracil. 2,5-Diamino-6-(5-phospho-D-ribosylamino)pyrimidin-4(3H)-one + H2O <=> 5-Amino-6-(5'-phosphoribosylamino)uracil + Ammonia (R03459, EC 3.5.4.26). Catalysed by diaminohydroxyphosphoribosylaminopyrimidine deaminase / 5-amino-6-(5-phosphoribosylamino)uracil reductase: ribD (RHM62_16420).
3. 5-Amino-6-(5'-phosphoribosylamino)uracil => 5-Amino-6-(5'-phospho-D-ribitylamino)uracil. 5-Amino-6-(5'-phospho-D-ribitylamino)uracil + NADP+ <=> 5-Amino-6-(5'-phosphoribosylamino)uracil + NADPH + H+ (R03458, EC 1.1.1.193). Catalysed by diaminohydroxyphosphoribosylaminopyrimidine deaminase / 5-amino-6-(5-phosphoribosylamino)uracil reductase: ribD.
4. 5-Amino-6-(5'-phospho-D-ribitylamino)uracil => 5-Amino-6-(1-D-ribitylamino)uracil. 5-Amino-6-(5'-phospho-D-ribitylamino)uracil + H2O <=> 5-Amino-6-(1-D-ribitylamino)uracil + Orthophosphate (R07280, EC 3.1.3.104). Catalysed by FMN hydrolase / 5-amino-6-(5-phospho-D-ribitylamino)uracil phosphatase: RHM62_18155.
5. New starting compound: D-Ribulose 5-phosphate => L-3,4-Dihydroxybutan-2-one 4-phosphate. D-Ribulose 5-phosphate <=> L-3,4-Dihydroxybutan-2-one 4-phosphate + Formate (R07281, EC 4.1.99.12). Catalysed by 3,4-dihydroxy 2-butanone 4-phosphate synthase / GTP cyclohydrolase II: ribBA.
6. 5-Amino-6-(1-D-ribitylamino)uracil + L-3,4-Dihydroxybutan-2-one 4-phosphate => 6,7-Dimethyl-8-(D-ribityl)lumazine. 5-Amino-6-(1-D-ribitylamino)uracil + L-3,4-Dihydroxybutan-2-one 4-phosphate <=> 6,7-Dimethyl-8-(D-ribityl)lumazine + 2 H2O + Orthophosphate (R04457, EC 2.5.1.78). Catalysed by 6,7-dimethyl-8-ribityllumazine synthase: ribH (RHM62_16405).
7. 6,7-Dimethyl-8-(D-ribityl)lumazine => Riboflavin. 2 6,7-Dimethyl-8-(D-ribityl)lumazine <=> Riboflavin + 5-Amino-6-(1-D-ribitylamino)uracil (R00066, EC 2.5.1.9). Catalysed by riboflavin synthase: RHM62_16415.
8. Riboflavin => FMN. ATP + Riboflavin <=> ADP + FMN (R00549, EC 2.7.1.26). Catalysed by riboflavin kinase / FMN adenylyltransferase: RHM62_17175.
9. FMN => FAD. ATP + FMN <=> Diphosphate + FAD (R00161, EC 2.7.7.2). Catalysed by riboflavin kinase / FMN adenylyltransferase: RHM62_17175.

Reaction sequence 4:
1. Chorismate <=> 4-Hydroxybenzoate. 4-Hydroxybenzoate + Pyruvate <=> Chorismate (R01302, EC 4.1.3.40). Catalysed by chorismate lyase: RHM62_04890.
2. 4-Hydroxybenzoate + all-trans-Polyprenyl diphosphate => 4-Hydroxy-3-polyprenylbenzoate. all-trans-Polyprenyl diphosphate + 4-Hydroxybenzoate <=> 4-Hydroxy-3-polyprenylbenzoate + Diphosphate (R05000, EC 2.5.1.39). Catalysed by 4-hydroxybenzoate polyprenyltransferase: ubiA (RHM62_05265).
3. 4-Hydroxy-3-polyprenylbenzoate => 2-Polyprenylphenol. 2-Polyprenylphenol + CO2 <=> 4-Hydroxy-3-polyprenylbenzoate (R04985, EC 4.1.1.98). Catalysed by 4-hydroxy-3-polyprenylbenzoate decarboxylase: ubiD (RHM62_16385); flavin prenyltransferase: RHM62_00175.
4. 2-Polyprenylphenol => 2-Polyprenyl-6-hydroxyphenol. 2-Polyprenylphenol + NADPH + H+ + Oxygen <=> 2-Polyprenyl-6-hydroxyphenol + NADP+ + H2O (R08768, EC 1.14.13.240). Catalysed by 2-polyprenylphenol 6-hydroxylase: RHM62_00105.
5. 2-Polyprenyl-6-hydroxyphenol => 2-Polyprenyl-6-methoxyphenol. 2-Polyprenyl-6-hydroxyphenol + S-Adenosyl-L-methionine <=> 2-Polyprenyl-6-methoxyphenol + S-Adenosyl-L-homocysteine (R08769, EC 2.1.1.222). Catalysed by 2-polyprenyl-6-hydroxyphenyl methylase / 3-demethylubiquinone-9 3-methyltransferase: ubiG (RHM62_17625).
6. 2-Polyprenyl-6-methoxyphenol => 2-Methoxy-6-all-trans-polyprenyl-1,4-benzoquinol. 2-Polyprenyl-6-methoxyphenol + Oxygen <=> 2-Methoxy-6-all-trans-polyprenyl-1,4-benzoquinol + H2O (R12658, EC 1.14.13.-). Catalysed by 2-octaprenyl-6-methoxyphenol hydroxylase: RHM62_05345.
7. 2-Methoxy-6-all-trans-polyprenyl-1,4-benzoquinol => 5-Methoxy-2-methyl-3-(all-trans-polyprenyl)benzene-1,4-diol. S-Adenosyl-L-methionine + 2-Methoxy-6-all-trans-polyprenyl-1,4-benzoquinol <=> S-Adenosyl-L-homocysteine + 5-Methoxy-2-methyl-3-(all-trans-polyprenyl)benzene-1,4-diol (R09737, EC 2.1.1.201). Catalysed by demethylmenaquinone methyltransferase / 2-methoxy-6-polyprenyl-1,4-benzoquinol methylase: ubiE (RHM62_04090).
8. 5-Methoxy-2-methyl-3-(all-trans-polyprenyl)benzene-1,4-diol => 3-Demethylubiquinol. 5-Methoxy-2-methyl-3-(all-trans-polyprenyl)benzene-1,4-diol + Reduced acceptor + Oxygen <=> 3-Demethylubiquinol + Acceptor + H2O (R12067, EC 1.14.99.60). Catalysed by 3-demethoxyubiquinol 3-hydroxylase: coq7 (RHM62_03975).
9. 3-Demethylubiquinol => Ubiquinol. S-Adenosyl-L-methionine + 3-Demethylubiquinol <=> S-Adenosyl-L-homocysteine + Ubiquinol (R12657, EC 2.1.1.64). Catalysed by 2-polyprenyl-6-hydroxyphenyl methylase / 3-demethylubiquinone-9 3-methyltransferase: ubiG.

Reaction sequence 5 (genes listed for only part of it):
1. GTP => Formamidopyrimidine nucleoside triphosphate. GTP + H2O <=> Formamidopyrimidine nucleoside triphosphate (R00428, EC 3.5.4.16). Catalysed by GTP cyclohydrolase IA: folE (RHM62_13175).
2. Formamidopyrimidine nucleoside triphosphate => 2,5-Diaminopyrimidine nucleoside triphosphate. Formamidopyrimidine nucleoside triphosphate + H2O <=> 2,5-Diaminopyrimidine nucleoside triphosphate + Formate (R05046, EC 3.5.4.16). Catalysed by GTP cyclohydrolase IA: folE.
3. 2,5-Diaminopyrimidine nucleoside triphosphate <=> 2,5-Diamino-6-(5'-triphosphoryl-3',4'-trihydroxy-2'-oxopentyl)-amino-4-oxopyrimidine (R05048, EC 3.5.4.16). Catalysed by GTP cyclohydrolase IA: folE.
4. 2,5-Diamino-6-(5'-triphosphoryl-3',4'-trihydroxy-2'-oxopentyl)-amino-4-oxopyrimidine => 7,8-Dihydroneopterin 3'-triphosphate. 7,8-Dihydroneopterin 3'-triphosphate + H2O <=> 2,5-Diamino-6-(5'-triphosphoryl-3',4'-trihydroxy-2'-oxopentyl)-amino-4-oxopyrimidine (R04639, EC 3.5.4.16). Catalysed by GTP cyclohydrolase IA: folE.
5. 7,8-Dihydroneopterin 3'-triphosphate => Dihydroneopterin phosphate. 7,8-Dihydroneopterin 3'-triphosphate + H2O <=> Dihydroneopterin phosphate + Diphosphate (R04638, EC 3.6.1.67). Catalysed by dihydroneopterin triphosphate diphosphatase: nudB (RHM62_04135).
6. Dihydroneopterin phosphate => 7,8-Dihydroneopterin. Reaction R04621. No gene is listed for this step.
- Alternative to steps 5-6: 7,8-Dihydroneopterin 3'-triphosphate => 7,8-Dihydroneopterin. 7,8-Dihydroneopterin 3'-triphosphate + 3 H2O <=> 7,8-Dihydroneopterin + 3 Orthophosphate (R04620, EC 3.1.3.1). Catalysed by alkaline phosphatase: RHM62_04495, RHM62_04500; alkaline phosphatase D: RHM62_12480.
7. 7,8-Dihydroneopterin => 6-(Hydroxymethyl)-7,8-dihydropterin. 7,8-Dihydroneopterin <=> Glycolaldehyde + 6-(Hydroxymethyl)-7,8-dihydropterin (R03504, EC 4.1.2.25). Catalysed by 7,8-dihydroneopterin aldolase/epimerase/oxygenase: RHM62_00870.
8. 6-(Hydroxymethyl)-7,8-dihydropterin => 6-Hydroxymethyl-7,8-dihydropterin diphosphate. ATP + 6-(Hydroxymethyl)-7,8-dihydropterin <=> AMP + 6-Hydroxymethyl-7,8-dihydropterin diphosphate (R03503, EC 2.7.6.3). Catalysed by 2-amino-4-hydroxy-6-hydroxymethyldihydropteridine diphosphokinase: folK (RHM62_05630).
9. From the product of step 7: 6-(Hydroxymethyl)-7,8-dihydropterin => Dihydropteroate. 6-(Hydroxymethyl)-7,8-dihydropterin + 4-Aminobenzoate <=> Dihydropteroate + H2O (R03066, EC 2.5.1.15). Catalysed by dihydropteroate synthase: folP (RHM62_14815).
10. From the product of step 8: 6-Hydroxymethyl-7,8-dihydropterin diphosphate => Dihydropteroate. 6-Hydroxymethyl-7,8-dihydropterin diphosphate + 4-Aminobenzoate <=> Diphosphate + Dihydropteroate (R03067, EC 2.5.1.15). Catalysed by dihydropteroate synthase: folP.
11. Dihydropteroate => Dihydrofolate. ATP + Dihydropteroate + L-Glutamate <=> ADP + Orthophosphate + Dihydrofolate (R02237, EC 6.3.2.12, 6.3.2.17). Catalysed by dihydrofolate synthase / folylpolyglutamate synthase: folC (RHM62_08140).
12. Dihydrofolate <=> Tetrahydrofolate. Tetrahydrofolate + NAD+ <=> Dihydrofolate + NADH + H+ (R00936, EC 1.5.1.3). Catalysed by dihydrofolate reductase: RHM62_07235. Alternatively: Tetrahydrofolate + NADP+ <=> Dihydrofolate + NADPH + H+ (R00939, EC 1.5.1.3). Catalysed by dihydrofolate reductase: RHM62_07235.

Reaction sequence 6:
1. UMP <=> UDP. ATP + UMP <=> ADP + UDP (R00158, EC 2.7.4.22). Catalysed by uridylate kinase: pyrH (RHM62_09245).
2. UDP <=> UTP. ATP + UDP <=> ADP + UTP (R00156, EC 2.7.4.6). Catalysed by nucleoside-diphosphate kinase: ndk (RHM62_15325).
3. UTP => CTP. ATP + UTP + Ammonia <=> ADP + Orthophosphate + CTP (R00571, EC 6.3.4.2). Catalysed by CTP synthase: RHM62_10700. Alternatively: ATP + UTP + L-Glutamine + H2O <=> ADP + Orthophosphate + CTP + L-Glutamate (R00573, EC 6.3.4.2). Catalysed by CTP synthase: RHM62_10700.
4. CTP <=> CDP. ATP + CDP <=> ADP + CTP (R00570, EC 2.7.4.6). Catalysed by nucleoside-diphosphate kinase: ndk.

Reaction sequence 7:
1. L-Aspartate => Iminoaspartate. L-Aspartate + Oxygen <=> Iminoaspartate + Hydrogen peroxide (R00481, EC 1.4.3.16). Catalysed by L-aspartate oxidase: nadB (RHM62_09995).
2. Iminoaspartate => Quinolinate. Quinolinate + 2 H2O + Orthophosphate <=> Iminoaspartate + Glycerone phosphate (R04292, EC 2.5.1.72). Catalysed by quinolinate synthase: nadA (RHM62_09955).
3. Quinolinate => Nicotinate D-ribonucleotide. Nicotinate D-ribonucleotide + Diphosphate + CO2 <=> Quinolinate + 5-Phospho-alpha-D-ribose 1-diphosphate (R03348, EC 2.4.2.19). Catalysed by nicotinate-nucleotide pyrophosphorylase (carboxylating): nadC (RHM62_09960).
4. Nicotinate D-ribonucleotide => Deamino-NAD+. ATP + Nicotinate D-ribonucleotide <=> Diphosphate + Deamino-NAD+ (R03005, EC 2.7.7.18). Catalysed by nicotinate-nucleotide adenylyltransferase: RHM62_05700.
5. Deamino-NAD+ => NAD+. ATP + Deamino-NAD+ + L-Glutamine + H2O <=> AMP + Diphosphate + NAD+ + L-Glutamate (R00257, EC 6.3.5.1). Catalysed by NAD+ synthase (glutamine-hydrolysing): RHM62_10825.

Reaction sequence 8:
1. Pantothenate => D-4'-Phosphopantothenate. ATP + Pantothenate <=> ADP + D-4'-Phosphopantothenate (R03018, EC 2.7.1.33). Catalysed by type III pantothenate kinase: RHM62_02120.
2. D-4'-Phosphopantothenate => (R)-4'-Phosphopantothenoyl-L-cysteine. CTP + D-4'-Phosphopantothenate + L-Cysteine <=> CMP + Diphosphate + (R)-4'-Phosphopantothenoyl-L-cysteine (R04231, EC 6.3.2.5). Catalysed by phosphopantothenoylcysteine decarboxylase / phosphopantothenate---cysteine ligase: coaBC (RHM62_17190).
3. (R)-4'-Phosphopantothenoyl-L-cysteine => Pantetheine 4'-phosphate. (R)-4'-Phosphopantothenoyl-L-cysteine <=> Pantetheine 4'-phosphate + CO2 (R03269, EC 4.1.1.36). Catalysed by phosphopantothenoylcysteine decarboxylase / phosphopantothenate---cysteine ligase: coaBC.
4. Pantetheine 4'-phosphate => Dephospho-CoA. ATP + Pantetheine 4'-phosphate <=> Diphosphate + Dephospho-CoA (R03035, EC 2.7.7.3). Catalysed by pantetheine-phosphate adenylyltransferase: coaD (RHM62_03470).
5. Dephospho-CoA => CoA. ATP + Dephospho-CoA <=> ADP + CoA (R00130, EC 2.7.1.24). Catalysed by dephospho-CoA kinase: coaE (RHM62_04425).

Reaction sequence 9:
1. Pimeloyl-[acyl-carrier protein] => 8-Amino-7-oxononanoate. Pimeloyl-[acyl-carrier protein] + L-Alanine <=> 8-Amino-7-oxononanoate + Acyl-carrier protein + CO2 (R10124, EC 2.3.1.47). Catalysed by 8-amino-7-oxononanoate synthase: bioF (RHM62_10450).
2. New starting compound: Pimeloyl-CoA => 8-Amino-7-oxononanoate. Pimeloyl-CoA + L-Alanine <=> 8-Amino-7-oxononanoate + CoA + CO2 (R03210, EC 2.3.1.47). Catalysed by 8-amino-7-oxononanoate synthase: bioF.
3. 8-Amino-7-oxononanoate => 7,8-Diaminononanoate. S-Adenosyl-L-methionine + 8-Amino-7-oxononanoate <=> S-Adenosyl-4-methylthio-2-oxobutanoate + 7,8-Diaminononanoate (R03231, EC 2.6.1.62). Catalysed by adenosylmethionine---8-amino-7-oxononanoate aminotransferase: bioA (RHM62_10455).
4. 7,8-Diaminononanoate => Dethiobiotin. ATP + 7,8-Diaminononanoate + CO2 <=> ADP + Orthophosphate + Dethiobiotin (R03182, EC 6.3.3.3). Catalysed by dethiobiotin synthetase: bioD (RHM62_10445).
5. Dethiobiotin => Biotin. Dethiobiotin + Sulfur donor + 2 S-Adenosyl-L-methionine + 2 e- + 2 H+ <=> Biotin + 2 L-Methionine + 2 5'-Deoxyadenosine (R01078, EC 2.8.1.6). Catalysed by biotin synthase: bioB (RHM62_01070).

Reaction sequence 10:
1. GTP => (8S)-3',8-Cyclo-7,8-dihydroguanosine 5'-triphosphate. GTP + S-Adenosyl-L-methionine + Reduced acceptor <=> (8S)-3',8-Cyclo-7,8-dihydroguanosine 5'-triphosphate + 5'-Deoxyadenosine + L-Methionine + Acceptor (R09394, EC 4.1.99.22). Catalysed by GTP 3',8-cyclase: moaA (RHM62_08535).
2. (8S)-3',8-Cyclo-7,8-dihydroguanosine 5'-triphosphate => Precursor Z. (8S)-3',8-Cyclo-7,8-dihydroguanosine 5'-triphosphate + H2O <=> Precursor Z + Diphosphate (R11372, EC 4.6.1.17). Catalysed by cyclic pyranopterin monophosphate synthase: moaC (RHM62_18245).
3. Precursor Z => Molybdopterin. Precursor Z + 2 Thiocarboxy-[sulfur-carrier protein] <=> Molybdopterin + 2 Sulfur-carrier protein (R09395, EC 2.8.1.12). Catalysed by molybdopterin synthase catalytic subunit: moaE (RHM62_08015).
4. Molybdopterin => Adenylated molybdopterin. ATP + Molybdopterin <=> Diphosphate + Adenylated molybdopterin (R09726, EC 2.7.7.75). Catalysed by molybdopterin adenylyltransferase: mog (RHM62_13030).
5. Adenylated molybdopterin => Molybdoenzyme molybdenum cofactor. Adenylated molybdopterin + Molybdate <=> Molybdoenzyme molybdenum cofactor + AMP + H2O (R09735, EC 2.10.1.1). Catalysed by molybdopterin molybdotransferase: RHM62_08005, RHM62_08525.

Reaction sequence 11:
1. IMP => N6-(1,2-Dicarboxyethyl)-AMP. GTP + IMP + L-Aspartate <=> GDP + Orthophosphate + N6-(1,2-Dicarboxyethyl)-AMP (R01135, EC 6.3.4.4). Catalysed by adenylosuccinate synthase: RHM62_15255.
2. N6-(1,2-Dicarboxyethyl)-AMP => AMP. N6-(1,2-Dicarboxyethyl)-AMP <=> Fumarate + AMP (R01083, EC 4.3.2.2). Catalysed by adenylosuccinate lyase: purB (RHM62_05305).
3. AMP => ADP. ATP + AMP <=> 2 ADP (R00127, EC 2.7.4.3). Catalysed by adenylate kinase: adk (RHM62_17385).
4. ADP => ATP. ATP + NDP <=> ADP + Nucleoside triphosphate (R00331, EC 2.7.4.6). Catalysed by nucleoside-diphosphate kinase: ndk.

Reaction sequence 12:
1. Octanoyl-[acp] => [Lipoyl-carrier protein E2]-N6-octanoyl-L-lysine. Octanoyl-[acp] + Lipoyl-carrier protein E2 <=> [Lipoyl-carrier protein E2]-N6-octanoyl-L-lysine + Acyl-carrier protein (R12427, EC 2.3.1.181). Catalysed by lipoyl(octanoyl) transferase: lipB (RHM62_02795).
2. [Lipoyl-carrier protein E2]-N6-octanoyl-L-lysine => Enzyme N6-(dihydrolipoyl)lysine. [Lipoyl-carrier protein E2]-N6-octanoyl-L-lysine + [Fe-S] cluster scaffold protein carrying a [4Fe-4S]2+ cluster + 2 S-Adenosyl-L-methionine + 2 Reduced [2Fe-2S] ferredoxin + 8 H+ <=> Enzyme N6-(dihydrolipoyl)lysine + [Fe-S] cluster scaffold protein + 2 Hydrogen sulfide + 4 Fe2+ + 2 L-Methionine + 2 5'-Deoxyadenosine + 2 Oxidized [2Fe-2S] ferredoxin (R12423, EC 2.8.1.8). Catalysed by lipoyl synthase: lipA (RHM62_02790), lipA (RHM62_07770).
3. From the substrate of step 1: Octanoyl-[acp] => [Glycine cleavage system H]-N6-octanoyl-L-lysine. Octanoyl-[acp] + Glycine cleavage system H <=> [Glycine cleavage system H]-N6-octanoyl-L-lysine + Acyl-carrier protein (R12428, EC 2.3.1.181). Catalysed by lipoyl(octanoyl) transferase: lipB.
4. [Glycine cleavage system H]-N6-octanoyl-L-lysine => Dihydrolipoylprotein. [Glycine cleavage system H]-N6-octanoyl-L-lysine + [Fe-S] cluster scaffold protein carrying a [4Fe-4S]2+ cluster + 2 S-Adenosyl-L-methionine + 2 Reduced [2Fe-2S] ferredoxin + 8 H+ <=> Dihydrolipoylprotein + [Fe-S] cluster scaffold protein + 2 Hydrogen sulfide + 4 Fe2+ + 2 L-Methionine + 2 5'-Deoxyadenosine + 2 Oxidized [2Fe-2S] ferredoxin (R12424, EC 2.8.1.8). Catalysed by lipoyl synthase: lipA.

Reaction sequence 13:
1. L-Glutamate => gamma-L-Glutamyl-L-cysteine. ATP + L-Glutamate + L-Cysteine <=> ADP + Orthophosphate + gamma-L-Glutamyl-L-cysteine (R00894, EC 6.3.2.2). Catalysed by glutamate---cysteine ligase: gshA (RHM62_02550), gshA (RHM62_13675).

This pathway is Biosynthesis of cofactors - Actimicrobium sp. CCC2.4.
KEGG pathway actb01240
Class: Pathway map
